ATP-driven transport in an organism or community that the file does not name
Subsystem of SRR9274767.asm1 (Gibbons-Lab/2021_microbiome_course_data), a genome-scale metabolic model of an organism or community that the file does not name. It holds 10 reactions and 9 genes.
The model file names no subsystems; reactions are grouped by the subsystem or pathway that their identifiers have in BiGG, VMH, KEGG or MetaCyc, so a group may be only a fragment of its pathway.

1. L-arginine transport via ABC system (ARGabc), EC 3.6.3.21
   L-Arginine [extracellular space] + ATP [cytosol] + H2O [cytosol] => ADP [cytosol] + L-Arginine [cytosol] + H+ [cytosol] + Phosphate [cytosol]
   Genes: k141_1075_1 or k141_1153_5 or k141_2419_2 or k141_2720_2 or k141_857_1

2. L-asparagine transport via ABC system (ASNabc)
   L-Asparagine [extracellular space] + ATP [cytosol] + H2O [cytosol] => ADP [cytosol] + L-Asparagine [cytosol] + H+ [cytosol] + Phosphate [cytosol]
   Genes: k141_1153_5 or k141_2419_2 or k141_857_1

3. Glycine transport via ABC system (GLYabc)
   ATP [cytosol] + Glycine [extracellular space] + H2O [cytosol] => ADP [cytosol] + Glycine [cytosol] + H+ [cytosol] + Phosphate [cytosol]
   Genes: k141_1153_5 or k141_2419_2 or k141_857_1

4. L-lysine transport via ABC system (LYSabc), EC 3.6.3.21
   ATP [cytosol] + H2O [cytosol] + L-Lysine [extracellular space] => ADP [cytosol] + H+ [cytosol] + L-Lysine [cytosol] + Phosphate [cytosol]
   Genes: k141_1153_5 or k141_2419_2 or k141_857_1

5. NAabc
   ATP [cytosol] + H2O [cytosol] + Sodium [extracellular space] => ADP [cytosol] + H+ [cytosol] + Sodium [cytosol] + Phosphate [cytosol]
   Genes: k141_2344_9 or k141_3112_1 or k141_381_1

6. PHEabc
   ATP [cytosol] + H2O [cytosol] + L-Phenylalanine [extracellular space] => ADP [cytosol] + H+ [cytosol] + L-Phenylalanine [cytosol] + Phosphate [cytosol]
   Genes: k141_1153_5 or k141_2419_2 or k141_857_1

7. L-serine transport via ABC system (SERabc)
   ATP [cytosol] + H2O [cytosol] + L-Serine [extracellular space] => ADP [cytosol] + H+ [cytosol] + Phosphate [cytosol] + L-Serine [cytosol]
   Genes: k141_1153_5 or k141_2419_2 or k141_857_1

8. L-threonine transport via ABC system (THRabc)
   ATP [cytosol] + H2O [cytosol] + L-Threonine [extracellular space] => ADP [cytosol] + H+ [cytosol] + Phosphate [cytosol] + L-Threonine [cytosol]
   Genes: k141_1153_5 or k141_2419_2 or k141_3157_17 or k141_857_1

9. TRPabc
   ATP [cytosol] + H2O [cytosol] + L-Tryptophan [extracellular space] => ADP [cytosol] + H+ [cytosol] + Phosphate [cytosol] + L-Tryptophan [cytosol]
   Genes: k141_1153_5 or k141_2419_2 or k141_857_1

10. TYRabc
   ATP [cytosol] + H2O [cytosol] + L-Tyrosine [extracellular space] => ADP [cytosol] + H+ [cytosol] + Phosphate [cytosol] + L-Tyrosine [cytosol]
   Genes: k141_1153_5 or k141_2419_2 or k141_857_1

Genes: k141_1075_1, k141_1153_5, k141_2419_2, k141_2720_2, k141_857_1, k141_2344_9, k141_3112_1, k141_381_1, k141_3157_17